SRR9220424.asm1 (Gibbons-Lab/2021_microbiome_course_data): Lysine biosynthesis
Organism: an organism or community that the file does not name
3 reactions and 3 genes.
The model file names no subsystems; reactions are grouped by the subsystem or pathway that their identifiers have in BiGG, VMH, KEGG or MetaCyc, so a group may be only a fragment of its pathway.

- L-Glutamate + N-Acetyl-L-2-amino-6-oxopimelate <-> 2-Oxoglutarate + N6-Acetyl-LL-2,6-diaminoheptanedioate in the cytosol. E N-acetyl-L,L-diaminopimelate aminotransferase (EC 2.6.1.-), encoded by k79_477_10.
- H2O + N6-Acetyl-LL-2,6-diaminoheptanedioate <-> LL-2,6-Diaminoheptanedioate + Acetate in the cytosol. N-acetyl-L,L-diaminopimelate deacetylase (EC 3.5.1.47), encoded by k79_522_6.
- 2,3-Dihydrodipicolinate + H+ + Nicotinamide adenine dinucleotide - reduced -> Nicotinamide adenine dinucleotide + 2,3,4,5-Tetrahydrodipicolinate in the cytosol. Dihydrodipicolinate reductase (NADH) reversible (EC 1.3.1.26), encoded by k79_298_3.